AGORA2 Salmonella enterica subsp enterica serovar Enteritidis str SE8a: Fluorobenzoate degradation
Organism: Salmonella enterica subsp enterica serovar Enteritidis str SE8a
3 reactions and 1 gene.

1. 3-fluorocyclohexadiene-cis,cis-1,2-diol-1-carboxylate:NAD+oxidoreductase (decarboxylating)
   3-Fluorocyclohexadiene-cis,cis-1,2-diol-1-carboxylate + Nicotinamide adenine dinucleotide → 3-Fluorocatechol + Carbon dioxide + Nicotinamide adenine dinucleotide - reduced  (cytosol)
   Genes: WP_000752163.1

2. 4-fluorocyclohexadiene-cis,cis-1,2-diol-1-carboxylate:NAD+oxidoreductase (decarboxylating)
   4-Fluorocyclohexadiene-cis,cis-1,2-diol-1-carboxylate + Nicotinamide adenine dinucleotide ⇌ 4-Fluorocatechol + Carbon dioxide + Nicotinamide adenine dinucleotide - reduced  (cytosol)
   Genes: WP_000752163.1

3. 5-Fluorocyclohexadiene-cis,cis-1,2-diol-1-carboxylate:NAD+oxidoreductase (decarboxylating)
   5-Fluorocyclohexadiene-cis,cis-1,2-diol-1-carboxylate + Nicotinamide adenine dinucleotide ⇌ 4-Fluorocatechol + Carbon dioxide + Nicotinamide adenine dinucleotide - reduced  (cytosol)
   Genes: WP_000752163.1